# Ribosome - Enterococcus faecalis Symbioflor 1
KEGG pathway efs03010
Organism: Enterococcus faecalis Symbioflor 1 (Prokaryotes > Bacteria > Bacilli > Enterococcus)
Derived from the reference map by orthology, which does not show that the pathway is active here.
Class: Genetic Information Processing > Translation

Genes:
* rplA (EFS1_2183): large subunit ribosomal protein L1 [K02863]
* rplJ (EFS1_2182): large subunit ribosomal protein L10 [K02864]
* rplK (EFS1_2184): large subunit ribosomal protein L11 [K02867]
* rplM (EFS1_2645): large subunit ribosomal protein L13 [K02871]
* rplN (EFS1_0159): large subunit ribosomal protein L14 [K02874]
* rplO (EFS1_0168): large subunit ribosomal protein L15 [K02876]
* rplP (EFS1_0156): large subunit ribosomal protein L16 [K02878]
* rplQ (EFS1_0176): large subunit ribosomal protein L17 [K02879]
* rplR (EFS1_0165): large subunit ribosomal protein L18 [K02881]
* rplS (EFS1_1626): large subunit ribosomal protein L19 [K02884]
* rplT (EFS1_0741): large subunit ribosomal protein L20 [K02887]
* rplU (EFS1_0795): large subunit ribosomal protein L21 [K02888]
* rplV (EFS1_0154): large subunit ribosomal protein L22 [K02890]
* rplW (EFS1_0151): large subunit ribosomal protein L23 [K02892]
* rplX (EFS1_0160): large subunit ribosomal protein L24 [K02895]
* EFS1_0649: large subunit ribosomal protein L25 [K02897]
* rpmA (EFS1_0797): large subunit ribosomal protein L27 [K02899]
* rpmB (EFS1_2545): large subunit ribosomal protein L28 [K02902]
* rpmC (EFS1_0157): large subunit ribosomal protein L29 [K02904]
* rplC (EFS1_0149): large subunit ribosomal protein L3 [K02906]
* rpmD (EFS1_0167): large subunit ribosomal protein L30 [K02907]
* rpmE (EFS1_0999): large subunit ribosomal protein L31 [K02909]
* rpmF (EFS1_0876): large subunit ribosomal protein L32 [K02911]
* rpmG (EFS1_2195): large subunit ribosomal protein L33 [K02913]
* rpmG-1 (EFS1_2262): large subunit ribosomal protein L33 [K02913]
* rpmG-2 (EFS1_2625): large subunit ribosomal protein L33 [K02913]
* EFS1_2733: large subunit ribosomal protein L34 [K02914]
* rpmI (EFS1_0740): large subunit ribosomal protein L35 [K02916]
* rpmJ (EFS1_0172): large subunit ribosomal protein L36 [K02919]
* rplD (EFS1_0150): large subunit ribosomal protein L4 [K02926]
* rplE (EFS1_0161): large subunit ribosomal protein L5 [K02931]
* rplF (EFS1_0164): large subunit ribosomal protein L6 [K02933]
* rplL (EFS1_2181): large subunit ribosomal protein L7/L12 [K02935]
* rplI (EFS1_0011): large subunit ribosomal protein L9 [K02939]
* rpsA (EFS1_1305): small subunit ribosomal protein S1 [K02945]
* rpsJ (EFS1_0148): small subunit ribosomal protein S10 [K02946]
* rpsK (EFS1_0174): small subunit ribosomal protein S11 [K02948]
* rpsL (EFS1_0141): small subunit ribosomal protein S12 [K02950]
* rpsM (EFS1_0173): small subunit ribosomal protein S13 [K02952]
* rpsN-1 (EFS1_0162): small subunit ribosomal protein S14 [K02954]
* rpsN-2 (EFS1_2624): small subunit ribosomal protein S14 [K02954]
* rpsO (EFS1_2499): small subunit ribosomal protein S15 [K02956]
* rpsP (EFS1_1451): small subunit ribosomal protein S16 [K02959]
* rpsQ (EFS1_0158): small subunit ribosomal protein S17 [K02961]
* rpsR (EFS1_0009): small subunit ribosomal protein S18 [K02963]
* rpsS (EFS1_0153): small subunit ribosomal protein S19 [K02965]
* rpsB (EFS1_1927): small subunit ribosomal protein S2 [K02967]
* rpsT (EFS1_1968): small subunit ribosomal protein S20 [K02968]
* rpsU (EFS1_1942): small subunit ribosomal protein S21 [K02970]
* rpsC (EFS1_0155): small subunit ribosomal protein S3 [K02982]
* rpsD (EFS1_2504): small subunit ribosomal protein S4 [K02986]
* rpsE (EFS1_0166): small subunit ribosomal protein S5 [K02988]
* rpsF (EFS1_0007): small subunit ribosomal protein S6 [K02990]
* rpsG (EFS1_0142): small subunit ribosomal protein S7 [K02992]
* rpsH (EFS1_0163): small subunit ribosomal protein S8 [K02994]
* rpsI (EFS1_2644): small subunit ribosomal protein S9 [K02996]
